Lipopolysaccharide biosynthesis in Streptococcus mutans KK23
Subsystem of AGORA2 Streptococcus mutans KK23, a genome-scale metabolic model of Streptococcus mutans KK23, version 2.01. It holds 4 reactions and 6 genes.

1. glucosyltransferase III (LPS core synthesis) (GLCTR3), EC 2.4.1.-
   glucosyl-galactosyl-glucosyl-inner core oligosaccharide lipid A + UDPglucose -> glucosyl-glucosyl-galactosyl-glucosyl-inner core oligosaccharide lipid A + proton + UDP  (cytosol)
   Genes: D818_RS04940

2. Glucosyltransferase IV, reversible (GLCTR4r), EC 2.4.1.-
   hydrogenphosphate + Sucrose <-> D-Fructose + D-Glucose 1-phosphate  (cytosol)
   Genes: gtfA [WP_002280357.1] or D818_RS04285

3. 3-deoxy-manno-octulosonate cytidylyltransferase (KDOCT2), EC 2.7.7.38
   CTP + 3-Deoxy-D-manno-2-octulosonate -> CMP-3-deoxy-D-manno-octulosonate + Diphosphate  (cytosol)
   Genes: I6L88_RS00795 [WP_002263519.1] or D818_RS07690

4. dTDP-4-dehydrorhamnose reductase, reversible (TDPDRRr), EC 1.1.1.133
   dTDP-4-dehydro-6-deoxy-L-mannose(2-) + proton + Nicotinamide adenine dinucleotide phosphate - reduced <-> dTDP-L-rhamnose + Nicotinamide adenine dinucleotide phosphate  (cytosol)
   Genes: D818_RS04005 or D818_RS04005

Genes: D818_RS04940, gtfA, D818_RS04285, I6L88_RS00795, D818_RS07690, D818_RS04005